Cardiolipin Biosynthesis CL(i-12:0/a-15:0/i-22:0/i-21:0)[rac] (SMP0363459)

Organism: Homo sapiens
Category: Metabolite Pathway / Metabolic

Summary
Cardiolipin (CL) is an important component of the inner mitochondrial membrane where it constitutes about 20% of the total lipid composition. It is essential for the optimal function of numerous enzymes that are involved in mitochondrial energy metabolism (Wikipedia). Cardiolipin biosynthesis occurs mainly in the mitochondria, but there also exists an alternative synthesis route for CDP-diacylglycerol that takes place in the endoplasmic reticulum. This second route may supplement this pathway. All membrane-localized enzymes are coloured dark green in the image. First, dihydroxyacetone phosphate (or glycerone phosphate) from glycolysis is used by the cytosolic enzyme glycerol-3-phosphate dehydrogenase [NAD(+)] to synthesize sn-glycerol 3-phosphate. Second, the mitochondrial outer membrane enzyme glycerol-3-phosphate acyltransferase esterifies an acyl-group to the sn-1 position of sn-glycerol 3-phosphate to form 1-acyl-sn-glycerol 3-phosphate (lysophosphatidic acid or LPA). Third, the enzyme 1-acyl-sn-glycerol-3-phosphate acyltransferase converts LPA into phosphatidic acid (PA or 1,2-diacyl-sn-glycerol 3-phosphate) by esterifying an acyl-group to the sn-2 position of the glycerol backbone. PA is then transferred to the inner mitochondrial membrane to continue cardiolipin synthesis. Fourth, magnesium-dependent phosphatidate cytidylyltransferase catalyzes the conversion of PA into CDP-diacylglycerol. Fifth, CDP-diacylglycerol--glycerol-3-phosphate 3-phosphatidyltransferase synthesizes phosphatidylglycerophosphate (PGP). Sixth, phosphatidylglycerophosphatase and protein-tyrosine phosphatase dephosphorylates PGP to form phosphatidylglycerol (PG). Last, cardiolipin synthase catalyzes the synthesis of cardiolipin by transferring a phosphatidyl group from a second CDP-diacylglycerol to PG. It requires a divalent metal cation cofactor.

Reactions among these elements
1. Dihydroxyacetone phosphate + NADH => Glycerol 3-phosphate + NAD; catalysed by Glycerol-3-phosphate dehydrogenase [NAD(+)], cytoplasmic (GPD1)
2. Isododecanoyl-CoA + Glycerol 3-phosphate => Coenzyme A + LysoPA(i-12:0/0:0); catalysed by Glycerol-3-phosphate acyltransferase (GPAM)
3. LysoPA(i-12:0/0:0) + Anteisopentadecanoyl-CoA => PA(i-12:0/a-15:0) + Coenzyme A; catalysed by 1-Acyl-sn-glycerol-3-phosphate acyltransferase epsilon (AGPAT5)
4. Cytidine triphosphate + PA(i-12:0/a-15:0) => Pyrophosphate + CDP-DG(i-12:0/a-15:0); catalysed by Phosphatidate cytidylyltransferase 2 (CDS2)
5. CDP-DG(i-12:0/a-15:0) + Glycerol 3-phosphate => PGP(i-12:0/a-15:0) + Cytidine monophosphate; catalysed by CDP-diacylglycerol--glycerol-3-phosphate 3-phosphatidyltransferase, mitochondrial (PGS1)

Proteins
Glycerol-3-phosphate dehydrogenase [NAD(+)], cytoplasmic (GPD1, P21695); 1-Acyl-sn-glycerol-3-phosphate acyltransferase epsilon (AGPAT5, Q9NUQ2); Phosphatidate cytidylyltransferase 2 (CDS2, O95674); CDP-diacylglycerol--glycerol-3-phosphate 3-phosphatidyltransferase, mitochondrial (PGS1, Q32NB8); Phosphatidylglycerophosphatase and protein-tyrosine phosphatase 1 (PTPMT1, Q8WUK0); Cardiolipin synthase (CRLS1, Q9UJA2); Glycerol-3-phosphate acyltransferase

Genes in the diagram
GPAM

Metabolites
Anteisopentadecanoyl-CoA; CDP-DG(i-12:0/a-15:0); CDP-DG(i-22:0/i-21:0); Coenzyme A; Cytidine monophosphate; Cytidine triphosphate; Dihydroxyacetone phosphate; Glycerol 3-phosphate; Hydrogen Ion; Isododecanoyl-CoA; LysoPA(i-12:0/0:0); NAD; NADH; PA(i-12:0/a-15:0); PG(16:0/16:0); PGP(i-12:0/a-15:0); Phosphate; Pyrophosphate; Water

References
PMID 16678169, PMID 21173190, PMID 22409430, PMID 18238778, PMID 16460752, PMID 24549054, PMID 7772607, PMID 14702039, PMID 17974005